Nucleotide metabolism - Coccidioides immitis
KEGG pathway cim01232
Organism: Coccidioides immitis (Eukaryotes > Fungi > Ascomycetes > Eurotiomycetes)
Projected from a reference pathway through KEGG orthologs, so not all of it need apply to this organism.
Class: Pathway map

[Deoxyribonucleotide biosynthesis, ADP/GDP/CDP/UDP => dATP/dGTP/dCTP/dUTP (module M00053, complete in this genome)]
1. ADP => dADP. dADP + Thioredoxin disulfide + H2O <=> Thioredoxin + ADP (R02017, EC 1.17.4.1). Catalysed by ribonucleoside-diphosphate reductase subunit M1: CIMG_04098; ribonucleoside-diphosphate reductase subunit M2: CIMG_09346.
2. dADP <=> dATP. ATP + dADP <=> ADP + dATP (R01137, EC 2.7.4.6). Catalysed by nucleoside-diphosphate kinase: CIMG_06562.
3. New starting compound: GDP => dGDP. dGDP + Thioredoxin disulfide + H2O <=> GDP + Thioredoxin (R02019, EC 1.17.4.1). Catalysed by ribonucleoside-diphosphate reductase subunit M1: CIMG_04098; ribonucleoside-diphosphate reductase subunit M2: CIMG_09346.
4. dGDP <=> dGTP. ATP + dGDP <=> ADP + dGTP (R01857, EC 2.7.4.6). Catalysed by nucleoside-diphosphate kinase: CIMG_06562.
5. New starting compound: CDP => dCDP. dCDP + Thioredoxin disulfide + H2O <=> Thioredoxin + CDP (R02024, EC 1.17.4.1). Catalysed by ribonucleoside-diphosphate reductase subunit M1: CIMG_04098; ribonucleoside-diphosphate reductase subunit M2: CIMG_09346.
6. dCDP <=> dCTP. ATP + dCDP <=> ADP + dCTP (R02326, EC 2.7.4.6). Catalysed by nucleoside-diphosphate kinase: CIMG_06562.
7. New starting compound: UDP <=> dUDP. dUDP + Thioredoxin disulfide + H2O <=> Thioredoxin + UDP (R02018, EC 1.17.4.1). Catalysed by ribonucleoside-diphosphate reductase subunit M1: CIMG_04098; ribonucleoside-diphosphate reductase subunit M2: CIMG_09346.
8. dUDP <=> dUTP. ATP + dUDP <=> ADP + dUTP (R02331, EC 2.7.4.6). Catalysed by nucleoside-diphosphate kinase: CIMG_06562.

[Pyrimidine deoxyribonucleotide biosynthesis, UDP => dTTP (module M00938, complete in this genome)]
1. UDP <=> dUDP. Reaction R02018 (CIMG_04098, CIMG_09346), as in step 7 of module M00053.
2. dUDP <=> dUTP. Reaction R02331 (CIMG_06562), as in step 8 of module M00053.
3. dUTP => dUMP. dUTP + H2O <=> dUMP + Diphosphate (R02100, EC 3.6.1.23). Catalysed by dUTP diphosphatase: CIMG_04792.
4. dUMP => dTMP. dUMP + 5,10-Methylenetetrahydrofolate <=> Dihydrofolate + dTMP (R02101, EC 2.1.1.45). Catalysed by thymidylate synthase: CIMG_08646.
5. dTMP => dTDP. ATP + dTMP <=> ADP + dTDP (R02094, EC 2.7.4.9). Catalysed by dTMP kinase: CIMG_06556.
6. dTDP <=> dTTP. ATP + dTDP <=> ADP + dTTP (R02093, EC 2.7.4.6). Catalysed by nucleoside-diphosphate kinase: CIMG_06562.

[Adenine ribonucleotide degradation, AMP => Urate (module M00958, complete in this genome)]
1. AMP => IMP. AMP + H2O <=> IMP + Ammonia (R00181, EC 3.5.4.6). Catalysed by AMP deaminase: CIMG_02288.
2. IMP => Inosine. IMP + H2O <=> Inosine + Orthophosphate (R01126, EC 3.1.3.99, 3.1.3.-). Catalysed by IMP and pyridine-specific 5'-nucleotidase: CIMG_08882.
3. From the substrate of step 1: AMP => Adenosine. Reaction R00183. No gene is listed for this step.
4. Adenosine => Inosine. Adenosine + H2O <=> Inosine + Ammonia (R01560, EC 3.5.4.4). Catalysed by adenosine deaminase CECR1: CIMG_01662, CIMG_04330.
5. Inosine <=> Hypoxanthine. Inosine + Orthophosphate <=> Hypoxanthine + alpha-D-Ribose 1-phosphate (R01863, EC 2.4.2.1). Catalysed by purine-nucleoside phosphorylase: CIMG_02566.
6. Hypoxanthine => Xanthine. Hypoxanthine + NAD+ + H2O <=> Xanthine + NADH + H+ (R01768, EC 1.17.1.4). Catalysed by xanthine dehydrogenase/oxidase: CIMG_01495. Alternatively: Hypoxanthine + Oxygen + H2O <=> Xanthine + Hydrogen peroxide (R01769, EC 1.17.3.2). Catalysed by xanthine dehydrogenase/oxidase: CIMG_01495.
7. Xanthine => Urate. Xanthine + NAD+ + H2O <=> Urate + NADH + H+ (R02103, EC 1.17.1.4). Catalysed by xanthine dehydrogenase/oxidase: CIMG_01495. Alternatively: Xanthine + H2O + Oxygen <=> Urate + Hydrogen peroxide (R02107, EC 1.17.3.2). Catalysed by xanthine dehydrogenase/oxidase: CIMG_01495.

[Adenine ribonucleotide biosynthesis, IMP => ADP,ATP (module M00049, complete in this genome)]
1. IMP => N6-(1,2-Dicarboxyethyl)-AMP. GTP + IMP + L-Aspartate <=> GDP + Orthophosphate + N6-(1,2-Dicarboxyethyl)-AMP (R01135, EC 6.3.4.4). Catalysed by adenylosuccinate synthase: CIMG_03337.
2. N6-(1,2-Dicarboxyethyl)-AMP => AMP. N6-(1,2-Dicarboxyethyl)-AMP <=> Fumarate + AMP (R01083, EC 4.3.2.2). Catalysed by adenylosuccinate lyase: CIMG_04195.
3. AMP <=> ADP. ATP + AMP <=> 2 ADP (R00127, EC 2.7.4.3). Catalysed by adenylate kinase: CIMG_02525; adenylate kinase: CIMG_06363. Alternatively: Nucleoside triphosphate + AMP <=> NDP + ADP (R00333, EC 2.7.4.10). Catalysed by nucleoside-triphosphate--adenylate kinase: CIMG_04815.
4. ADP <=> ATP. ATP + NDP <=> ADP + Nucleoside triphosphate (R00331, EC 2.7.4.6). Catalysed by nucleoside-diphosphate kinase: CIMG_06562.

[Guanine ribonucleotide biosynthesis, IMP => GDP,GTP (module M00050, complete in this genome)]
1. IMP => Xanthosine 5'-phosphate. IMP + NAD+ + H2O <=> Xanthosine 5'-phosphate + NADH + H+ (R01130, EC 1.1.1.205). Catalysed by IMP dehydrogenase: CIMG_04496.
2. Xanthosine 5'-phosphate => GMP. ATP + Xanthosine 5'-phosphate + Ammonia <=> AMP + Diphosphate + GMP (R01230, EC 6.3.5.2). Catalysed by GMP synthase (glutamine-hydrolysing): CIMG_09582. Alternatively: ATP + Xanthosine 5'-phosphate + L-Glutamine + H2O <=> AMP + Diphosphate + GMP + L-Glutamate (R01231, EC 6.3.5.2). Catalysed by GMP synthase (glutamine-hydrolysing): CIMG_09582.
3. GMP <=> GDP. ATP + GMP <=> ADP + GDP (R00332, EC 2.7.4.8). Catalysed by guanylate kinase: CIMG_07197.
4. GDP <=> GTP. ATP + GDP <=> ADP + GTP (R00330, EC 2.7.4.6). Catalysed by nucleoside-diphosphate kinase: CIMG_06562.

[Pyrimidine ribonucleotide biosynthesis, UMP => UDP/UTP,CDP/CTP (module M00052, complete in this genome)]
1. UMP <=> UDP. ATP + UMP <=> ADP + UDP (R00158, EC 2.7.4.14). Catalysed by UMP-CMP kinase: CIMG_07499, CIMG10052 (CIMG_12500).
2. UDP <=> UTP. ATP + UDP <=> ADP + UTP (R00156, EC 2.7.4.6). Catalysed by nucleoside-diphosphate kinase: CIMG_06562.
3. UTP => CTP. ATP + UTP + Ammonia <=> ADP + Orthophosphate + CTP (R00571, EC 6.3.4.2). Catalysed by CTP synthase: CIMG_05498. Alternatively: ATP + UTP + L-Glutamine + H2O <=> ADP + Orthophosphate + CTP + L-Glutamate (R00573, EC 6.3.4.2). Catalysed by CTP synthase: CIMG_05498.
4. CTP <=> CDP. ATP + CDP <=> ADP + CTP (R00570, EC 2.7.4.6). Catalysed by nucleoside-diphosphate kinase: CIMG_06562.

[Guanine ribonucleotide degradation, GMP => Urate (module M00959, partly present)]
1. GMP => Guanosine. Reaction R01227. No gene is listed for this step.
2. Guanosine <=> Guanine. Guanosine + Orthophosphate <=> Guanine + alpha-D-Ribose 1-phosphate (R02147, EC 2.4.2.1). Catalysed by purine-nucleoside phosphorylase: CIMG_02566.
3. Guanine => Xanthine. Guanine + H2O <=> Xanthine + Ammonia (R01676, EC 3.5.4.3). Catalysed by guanine deaminase: CIMG_08451.
4. Xanthine => Urate. Reaction R02103 (CIMG_01495), as in step 7 of module M00958. Alternatively: Reaction R02107 (CIMG_01495), as in step 7 of module M00958.

[Further reactions]
  ADP => AMP. ADP + H2O <=> AMP + Orthophosphate (R00122, EC 3.6.1.5). Catalysed by Golgi apyrase: CIMG_00679.
  Adenine <=> AMP. AMP + Diphosphate <=> Adenine + 5-Phospho-alpha-D-ribose 1-diphosphate (R00190, EC 2.4.2.7). Catalysed by adenine phosphoribosyltransferase: CIMG_07744.
  GDP => GMP. GDP + H2O <=> GMP + Orthophosphate (R00328, EC 3.6.1.5). Catalysed by Golgi apyrase: CIMG_00679.
  dGMP => Deoxyguanosine. dGMP + H2O <=> Deoxyguanosine + Orthophosphate (R01968, EC 3.1.3.89). Catalysed by 5'-deoxynucleotidase: CIMG_08139.
  Deoxyguanosine <=> Guanine. Deoxyguanosine + Orthophosphate <=> Guanine + 2-Deoxy-D-ribose 1-phosphate (R01969, EC 2.4.2.1). Catalysed by purine-nucleoside phosphorylase: CIMG_02566.
  dGMP <=> dGDP. ATP + dGMP <=> ADP + dGDP (R02090, EC 2.7.4.8). Catalysed by guanylate kinase: CIMG_07197.
  CDP => CMP. CDP + H2O <=> CMP + Orthophosphate (R00514, EC 3.6.1.5). Catalysed by Golgi apyrase: CIMG_00679.
  Uracil => UMP. UMP + Diphosphate <=> Uracil + 5-Phospho-alpha-D-ribose 1-diphosphate (R00966, EC 2.4.2.9). Catalysed by uracil phosphoribosyltransferase: CIMG_06349, CIMG_09512.
  Uridine => UMP. ATP + Uridine <=> ADP + UMP (R00964, EC 2.7.1.48). Catalysed by uridine kinase: CIMG_00747.
  Uridine => UMP. GTP + Uridine <=> GDP + UMP (R00968, EC 2.7.1.48). Catalysed by uridine kinase: CIMG_00747.
  Uridine => Uracil. Uridine + H2O <=> Uracil + D-Ribose (R01080, EC 3.2.2.3). Catalysed by uridine nucleosidase: CIMG_03920.
  Cytidine => CMP. ATP + Cytidine <=> ADP + CMP (R00513, EC 2.7.1.48). Catalysed by uridine kinase: CIMG_00747.
  CMP <=> CDP. ATP + CMP <=> ADP + CDP (R00512, EC 2.7.4.14). Catalysed by UMP-CMP kinase: CIMG_07499, CIMG10052.
  Cytidine => CMP. GTP + Cytidine <=> GDP + CMP (R00517, EC 2.7.1.48). Catalysed by uridine kinase: CIMG_00747.
  Cytidine => Uridine. Cytidine + H2O <=> Uridine + Ammonia (R01878, EC 3.5.4.5). Catalysed by cytidine deaminase: CIMG_02312.
  dCMP => dUMP. dCMP + H2O <=> dUMP + Ammonia (R01663, EC 3.5.4.12). Catalysed by dCMP deaminase: CIMG_04268.
  dUMP => dUDP. ATP + dUMP <=> ADP + dUDP (R02098, EC 2.7.4.9). Catalysed by dTMP kinase: CIMG_06556.
  dUMP => Deoxyuridine. dUMP + H2O <=> Deoxyuridine + Orthophosphate (R02102, EC 3.1.3.89). Catalysed by 5'-deoxynucleotidase: CIMG_08139.
  dCMP => Deoxycytidine. dCMP + H2O <=> Deoxycytidine + Orthophosphate (R01664, EC 3.1.3.89). Catalysed by 5'-deoxynucleotidase: CIMG_08139.
  dCMP <=> dCDP. ATP + dCMP <=> ADP + dCDP (R01665, EC 2.7.4.14). Catalysed by UMP-CMP kinase: CIMG_07499, CIMG10052.
  Deoxycytidine => Deoxyuridine. Deoxycytidine + H2O <=> Deoxyuridine + Ammonia (R02485, EC 3.5.4.5). Catalysed by cytidine deaminase: CIMG_02312.
  dTMP => Thymidine. dTMP + H2O <=> Thymidine + Orthophosphate (R01569, EC 3.1.3.89). Catalysed by 5'-deoxynucleotidase: CIMG_08139.
  dTDP => dTMP. dTDP + H2O <=> dTMP + Orthophosphate (R02092, EC 3.6.1.5). Catalysed by Golgi apyrase: CIMG_00679.
  dTTP => dTDP. dTTP + H2O <=> dTDP + Orthophosphate (R02095, EC 3.6.1.5). Catalysed by Golgi apyrase: CIMG_00679.
  dTTP => dTMP. dTTP + H2O <=> dTMP + Diphosphate (R11323, EC 3.6.1.-). Catalysed by nucleoside triphosphate pyrophosphatase: CIMG_03133.
  Adenosine <=> AMP. ATP + Adenosine <=> ADP + AMP (R00185, EC 2.7.1.20). Catalysed by adenosine kinase: CIMG_06031.
  Adenosine <=> Adenine. Adenosine + Orthophosphate <=> Adenine + alpha-D-Ribose 1-phosphate (R01561, EC 2.4.2.1). Catalysed by purine-nucleoside phosphorylase: CIMG_02566.
  Xanthosine <=> Xanthine. Xanthosine + Orthophosphate <=> Xanthine + alpha-D-Ribose 1-phosphate (R02297, EC 2.4.2.1). Catalysed by purine-nucleoside phosphorylase: CIMG_02566.
  ATP => ADP. ATP + H2O <=> ADP + Orthophosphate (R00086, EC 3.6.1.5). Catalysed by Golgi apyrase: CIMG_00679.
  GTP => GDP. GTP + H2O <=> GDP + Orthophosphate (R00335, EC 3.6.1.5). Catalysed by Golgi apyrase: CIMG_00679.
  UTP => UDP. UTP + H2O <=> UDP + Orthophosphate (R00159, EC 3.6.1.5). Catalysed by Golgi apyrase: CIMG_00679.
  UTP => UMP. UTP + H2O <=> UMP + Diphosphate (R00662, EC 3.6.1.-). Catalysed by nucleoside triphosphate pyrophosphatase: CIMG_03133.
  CTP => CMP. CTP + H2O <=> CMP + Diphosphate (R00515, EC 3.6.1.-). Catalysed by nucleoside triphosphate pyrophosphatase: CIMG_03133.
  CTP => CDP. CTP + H2O <=> CDP + Orthophosphate (R00569, EC 3.6.1.5). Catalysed by Golgi apyrase: CIMG_00679.
  XTP => Xanthosine 5'-phosphate. XTP + H2O <=> Xanthosine 5'-phosphate + Diphosphate (R02720, EC 3.6.1.66). Catalysed by XTP/dITP diphosphohydrolase: CIMG_06362.
  dIDP <=> dITP. ATP + dIDP <=> ADP + dITP (R03530, EC 2.7.4.6). Catalysed by nucleoside-diphosphate kinase: CIMG_06562.
  dITP => 2'-Deoxyinosine 5'-phosphate. dITP + H2O <=> 2'-Deoxyinosine 5'-phosphate + Diphosphate (R03531, EC 3.6.1.66). Catalysed by XTP/dITP diphosphohydrolase: CIMG_06362.
  2'-Deoxyinosine 5'-phosphate => Deoxyinosine. 2'-Deoxyinosine 5'-phosphate + H2O <=> Deoxyinosine + Orthophosphate (R12958, EC 3.1.3.89). Catalysed by 5'-deoxynucleotidase: CIMG_08139.
  Deoxyinosine <=> Hypoxanthine. Deoxyinosine + Orthophosphate <=> Hypoxanthine + 2-Deoxy-D-ribose 1-phosphate (R02748, EC 2.4.2.1). Catalysed by purine-nucleoside phosphorylase: CIMG_02566.
  ITP => IDP. ITP + H2O <=> IDP + Orthophosphate (R00719, EC 3.6.1.5). Catalysed by Golgi apyrase: CIMG_00679.
  IDP <=> ITP. ATP + IDP <=> ADP + ITP (R00722, EC 2.7.4.6). Catalysed by nucleoside-diphosphate kinase: CIMG_06562.
  IDP => IMP. IDP + H2O <=> IMP + Orthophosphate (R00961, EC 3.6.1.5). Catalysed by Golgi apyrase: CIMG_00679.
  dAMP <=> dADP. ATP + dAMP <=> ADP + dADP (R01547, EC 2.7.4.3). Catalysed by adenylate kinase: CIMG_02525; adenylate kinase: CIMG_06363.
  dAMP => Deoxyadenosine. dAMP + H2O <=> Deoxyadenosine + Orthophosphate (R02088, EC 3.1.3.89). Catalysed by 5'-deoxynucleotidase: CIMG_08139.
  Deoxyadenosine => Deoxyinosine. Deoxyadenosine + H2O <=> Deoxyinosine + Ammonia (R02556, EC 3.5.4.4). Catalysed by adenosine deaminase CECR1: CIMG_01662, CIMG_04330.
  Deoxyadenosine <=> Adenine. Deoxyadenosine + Orthophosphate <=> Adenine + 2-Deoxy-D-ribose 1-phosphate (R02557, EC 2.4.2.1). Catalysed by purine-nucleoside phosphorylase: CIMG_02566.

[Modules complete in this genome]
  Adenine ribonucleotide biosynthesis, IMP => ADP,ATP (M00049)
  Guanine ribonucleotide biosynthesis, IMP => GDP,GTP (M00050)
  Pyrimidine ribonucleotide biosynthesis, UMP => UDP/UTP,CDP/CTP (M00052)
  Deoxyribonucleotide biosynthesis, ADP/GDP/CDP/UDP => dATP/dGTP/dCTP/dUTP (M00053)
  Pyrimidine deoxyribonucleotide biosynthesis, UDP => dTTP (M00938)
  Adenine ribonucleotide degradation, AMP => Urate (M00958)
